Cardiolipin Biosynthesis CL(22:5(7Z,10Z,13Z,16Z,19Z)/22:5(4Z,7Z,10Z,13Z,16Z)/22:5(4Z,7Z,10Z,13Z,16Z)/16:1(9Z)) (SMP0341122)

Organism: Mus musculus
Category: Metabolite Pathway / Metabolic

Description
Cardiolipin (CL) is an important component of the inner mitochondrial membrane where it constitutes about 20% of the total lipid composition. It is essential for the optimal function of numerous enzymes that are involved in mitochondrial energy metabolism (Wikipedia). Cardiolipin biosynthesis occurs mainly in the mitochondria, but there also exists an alternative synthesis route for CDP-diacylglycerol that takes place in the endoplasmic reticulum. This second route may supplement this pathway. All membrane-localized enzymes are coloured dark green in the image. First, dihydroxyacetone phosphate (or glycerone phosphate) from glycolysis is used by the cytosolic enzyme glycerol-3-phosphate dehydrogenase [NAD(+)] to synthesize sn-glycerol 3-phosphate. Second, the mitochondrial outer membrane enzyme glycerol-3-phosphate acyltransferase esterifies an acyl-group to the sn-1 position of sn-glycerol 3-phosphate to form 1-acyl-sn-glycerol 3-phosphate (lysophosphatidic acid or LPA). Third, the enzyme 1-acyl-sn-glycerol-3-phosphate acyltransferase converts LPA into phosphatidic acid (PA or 1,2-diacyl-sn-glycerol 3-phosphate) by esterifying an acyl-group to the sn-2 position of the glycerol backbone. PA is then transferred to the inner mitochondrial membrane to continue cardiolipin synthesis. Fourth, magnesium-dependent phosphatidate cytidylyltransferase catalyzes the conversion of PA into CDP-diacylglycerol. Fifth, CDP-diacylglycerol--glycerol-3-phosphate 3-phosphatidyltransferase synthesizes phosphatidylglycerophosphate (PGP). Sixth, phosphatidylglycerophosphatase and protein-tyrosine phosphatase dephosphorylates PGP to form phosphatidylglycerol (PG). Last, cardiolipin synthase catalyzes the synthesis of cardiolipin by transferring a phosphatidyl group from a second CDP-diacylglycerol to PG. It requires a divalent metal cation cofactor.

Proteins
Glycerol-3-phosphate dehydrogenase [NAD(+)], cytoplasmic (Gpd1, P13707); Glycerol-3-phosphate dehydrogenase [NAD(+)], cytoplasmic (Gpd1, Q5DTS5); 1-Acyl-sn-glycerol-3-phosphate acyltransferase epsilon (Agpat5, Q9D1E8); 1-acyl-sn-glycerol-3-phosphate acyltransferase epsilon (Agpat5, Q8CGN6); Phosphatidate cytidylyltransferase 2 (Cds2, Q99L43); Phosphatidate cytidylyltransferase 2 (Cds2, Q6NSU1); CDP-diacylglycerol--glycerol-3-phosphate 3-phosphatidyltransferase, mitochondrial (Pgs1, Q8BHF7); CDP-diacylglycerol--glycerol-3-phosphate 3-phosphatidyltransferase, mitochondrial (Pgs1, Q8R4R7); Phosphatidylglycerophosphatase and protein-tyrosine phosphatase 1 (Ptpmt1, Q66GT5); Phosphatidylglycerophosphatase and protein-tyrosine phosphatase 1 (Ptpmt1, Q9D622); Glycerol-3-phosphate acyltransferase; Cardiolipin synthase

Genes in the diagram
Gpam, Crls1

Metabolites
CDP-DG(22:5(4Z,7Z,10Z,13Z,16Z)/16:1(9Z)); CDP-DG(22:5(7Z,10Z,13Z,16Z,19Z)/22:5(4Z,7Z,10Z,13Z,16Z)); Clupanodonoyl-CoA; Coenzyme A; Cytidine monophosphate; Cytidine triphosphate; Dihydroxyacetone phosphate; Glycerol 3-phosphate; Hydrogen Ion; LysoPA(22:5(7Z,10Z,13Z,16Z,19Z)/0:0); NAD; NADH; Osbondoyl-CoA; PA(22:5(7Z,10Z,13Z,16Z,19Z)/22:5(4Z,7Z,10Z,13Z,16Z)); PG(16:0/16:0); PGP(22:5(7Z,10Z,13Z,16Z,19Z)/22:5(4Z,7Z,10Z,13Z,16Z)); Phosphate; Pyrophosphate; Water

Reactions among these elements
1. Dihydroxyacetone phosphate + NADH => Glycerol 3-phosphate + NAD; catalysed by Glycerol-3-phosphate dehydrogenase [NAD(+)], cytoplasmic (Gpd1)
2. Clupanodonoyl-CoA + Glycerol 3-phosphate => Coenzyme A + LysoPA(22:5(7Z,10Z,13Z,16Z,19Z)/0:0); catalysed by Glycerol-3-phosphate acyltransferase (Gpam)
3. LysoPA(22:5(7Z,10Z,13Z,16Z,19Z)/0:0) + Osbondoyl-CoA => PA(22:5(7Z,10Z,13Z,16Z,19Z)/22:5(4Z,7Z,10Z,13Z,16Z)) + Coenzyme A; catalysed by 1-Acyl-sn-glycerol-3-phosphate acyltransferase epsilon (Agpat5)
4. Cytidine triphosphate + PA(22:5(7Z,10Z,13Z,16Z,19Z)/22:5(4Z,7Z,10Z,13Z,16Z)) => Pyrophosphate + CDP-DG(22:5(7Z,10Z,13Z,16Z,19Z)/22:5(4Z,7Z,10Z,13Z,16Z)); catalysed by Phosphatidate cytidylyltransferase 2 (Cds2)
5. CDP-DG(22:5(7Z,10Z,13Z,16Z,19Z)/22:5(4Z,7Z,10Z,13Z,16Z)) + Glycerol 3-phosphate => PGP(22:5(7Z,10Z,13Z,16Z,19Z)/22:5(4Z,7Z,10Z,13Z,16Z)) + Cytidine monophosphate; catalysed by CDP-diacylglycerol--glycerol-3-phosphate 3-phosphatidyltransferase, mitochondrial (Pgs1)

References
PMID 3027100, PMID 3755721, PMID 3015943, PMID 1721057, PMID 16682971, PMID 16141072